BF (cumbof/muODE): 2-aminoethylphosphonate degradation I
Organism: an organism or community that the file does not name
4 reactions and 3 genes.

1. butanal:NAD+ oxidoreductase (CoA-acylating), EC 1.2.1.10
   NAD + CoA + Butanal <-> H+ + NADH + Butyryl-CoA  (cytosol)

2. (2-Aminoethyl)phosphonate:pyruvate aminotransferase, EC 2.6.1.37
   Pyruvate + Ciliatine <-> L-Alanine + Phosphonoacetaldehyde  (cytosol)
   Genes: CR626927_1_1807 or CR626927_1_3424

3. 2-Phosphonoacetaldehyde phosphonohydrolase, EC 3.11.1.1
   H2O + Phosphonoacetaldehyde -> H+ + Phosphate + Acetaldehyde  (cytosol)
   Genes: CR626927_1_3425

4. acetaldehyde:NAD+ oxidoreductase (CoA-acetylating), EC 1.2.1.10
   NAD + CoA + Acetaldehyde <-> H+ + NADH + Acetyl-CoA  (cytosol)

Genes: CR626927_1_3425, CR626927_1_1807, CR626927_1_3424